metacyc:mevalonate pathway II (archaea) in Pseudomonas putida KT2440
Subsystem of Pseudomonas putida KT2440 (brsynth/rptools), a genome-scale metabolic model of Pseudomonas putida KT2440. It holds 3 reactions and 4 genes.

- CoA + acetoacetyl-CoA -> 2 acetyl-CoA in the cytoplasm. R43732CB3_1 (EC 2.3.1.9), encoded by FADA_PSEPK or Q88KS4_PSEPK.
- CoA + acetoacetyl-CoA <-> 2 acetyl-CoA in the cytoplasm. R43732CB3_2 (EC 2.3.1.9), encoded by Q88L84_PSEPK.
- dimethylallyl diphosphate <-> isopentenyl diphosphate in the cytoplasm. R4D22A370 (EC 5.3.3.2), encoded by Q88QC9_PSEPK.

Genes: FADA_PSEPK, Q88KS4_PSEPK, Q88L84_PSEPK, Q88QC9_PSEPK